EcuniculiEC2 (maureencarey/paradigm): Pentose phosphate pathway
Organism: an organism or community that the file does not name
8 reactions and 7 genes.
The model file names no subsystems; reactions are grouped by the subsystem or pathway that their identifiers have in BiGG, VMH, KEGG or MetaCyc, so a group may be only a fragment of its pathway.

1. Ribose-5-phosphate isomerase, EC 5.3.1.6
   Alpha-D-Ribose 5-phosphate -> D-Ribulose 5-phosphate  (cytosol)
   Genes: AEWQ_100060-t26_1-p1

2. Ribulose 5-phosphate 3-epimerase, EC 5.1.3.1
   D-Ribulose 5-phosphate -> D-Xylulose 5-phosphate  (cytosol)
   Genes: AEWQ_060970-t26_1-p1

3. Transketolase, EC 2.2.1.1
   Alpha-D-Ribose 5-phosphate + D-Xylulose 5-phosphate -> Glyceraldehyde 3-phosphate + Sedoheptulose 7-phosphate  (cytosol)
   Genes: AEWQ_060050-t26_1-p1

4. Phosphofructokinase (s7p), EC 2.7.1.11
   ATP + Sedoheptulose 7-phosphate -> ADP + H+ + Sedoheptulose 1,7-bisphosphate  (cytosol)
   Genes: (AEWQ_030620-t26_1-p1 and AEWQ_030620-t26_1-p1) or AEWQ_030620-t26_1-p1

5. Transketolase, EC 2.2.1.1
   D-Erythrose 4-phosphate + D-Xylulose 5-phosphate -> D-Fructose 6-phosphate + Glyceraldehyde 3-phosphate  (cytosol)
   Genes: AEWQ_060050-t26_1-p1

6. Glucose 6-phosphate dehydrogenase, EC 1.1.1.49, 1.1.1.363
   D-Glucose 6-phosphate + NADP+ -> 6-phospho-D-glucono-1,5-lactone + H+ + NADPH  (cytosol)
   Genes: AEWQ_081850-t26_1-p1

7. Phosphogluconate dehydrogenase, EC 1.1.1.44, 1.1.1.351
   6-Phospho-D-gluconate + NADP+ -> CO2 + NADPH + D-Ribulose 5-phosphate  (cytosol)
   Genes: AEWQ_050840-t26_1-p1

8. Glucose 6 phosphate isomerase, EC 5.1.3.15, 5.3.1.9
   D-Glucose 6-phosphate -> Beta D glucose 6 phosphate  (cytosol)
   Genes: AEWQ_050630-t26_1-p1

Genes: AEWQ_100060-t26_1-p1, AEWQ_060050-t26_1-p1, AEWQ_081850-t26_1-p1, AEWQ_050840-t26_1-p1, AEWQ_050630-t26_1-p1, AEWQ_030620-t26_1-p1, AEWQ_060970-t26_1-p1